BY (cumbof/muODE): lipid IVA biosynthesis (H. pylori)
Organism: an organism or community that the file does not name
6 reactions and 6 genes.

1. (R)-3-Hydroxytetradecanoly-[acyl-carrier-protein]:UDP-N-acetyl-glucosamine 3-O-(3-hydroxytetradecanoyl)transferase (rxn06729_c0), EC 2.3.1.129
   UDP-N-acetylglucosamine + HMA => UDP-3-O-(beta-hydroxymyristoyl)-N-acetylglucosamine + ACP  (cytosol)
   Genes: CM170637_1_2324

2. UDP-3-O-[(3R)-3-hydroxymyristoyl]-N-acetylglucosamine amidohydrolase (rxn03146_c0), EC 3.5.1.108
   H2O + UDP-3-O-(beta-hydroxymyristoyl)-N-acetylglucosamine <=> Acetate + UDP-3-O-(beta-hydroxymyristoyl)-D-glucosamine  (cytosol)
   Genes: CM170637_1_2325

3. (3R)-3-hydroxymyristoyl-[acyl-carrier protein]:UDP-3-O-[(3R)-3-hydroxymyristoyl]-alpha-D-glucosamine N-acetyltransferase (rxn06723_c0), EC 2.3.1.191
   UDP-3-O-(beta-hydroxymyristoyl)-D-glucosamine + HMA => H+ + UDP-2,3-bis(3-hydroxytetradecanoyl)glucosamine + ACP  (cytosol)
   Genes: CM170637_1_2326

4. UDP-2,3-bis[(3R)-3-hydroxymyristoyl]-alpha-D-glucosamine 2,3-bis[(3R)-3-hydroxymyristoyl]-beta-D-glucosaminyl 1-phosphate phosphohydrolase (rxn03130_c0), EC 3.6.1.54
   H2O + UDP-2,3-bis(3-hydroxytetradecanoyl)glucosamine => 2 H+ + UMP + Lipid X  (cytosol)
   Genes: CM170637_1_518

5. UDP-2,3-bis(3-hydroxytetradecanoyl)glucosamine:2,3-bis-(3-hydroxytetradecanoyl)-alpha-D-glucosaminyl-1-phosphate 2,3-bis(3-hydroxytetradecanoyl)-glucosaminyltransferase (rxn03159_c0), EC 2.4.1.182
   UDP-2,3-bis(3-hydroxytetradecanoyl)glucosamine + Lipid X <=> UDP + Lipid A disaccharide  (cytosol)
   Genes: CM170637_1_2146

6. ATP:2,3,2',3'-tetrakis(3-hydroxytetradecanoyl)-D-glucosaminyl-beta-D-1,6-glucosaminyl-alpha-phosphate 4-O'-phosphotransferase (rxn03181_c0), EC 2.7.1.130
   ATP + Lipid A disaccharide => H+ + ADP + Lipid IV(A)  (cytosol)
   Genes: CM170637_1_4920